One subsystem of Pseudomonas putida KT2440 merged with RP_model_1_4 (brsynth/rptools), a genome-scale metabolic model of Pseudomonas putida KT2440: 164 reactions and 191 genes.

- diphosphate + 1-(5-phospho-beta-D-ribosyl)-ATP ⇌ ATP + 5-phospho-alpha-D-ribose 1-diphosphate in the cytoplasm. R11895B3D (EC 2.4.2.17), encoded by HIS1_PSEPK.
- anthranilate + 5-phospho-alpha-D-ribose 1-diphosphate → diphosphate + N-(5-phospho-beta-D-ribosyl)anthranilate in the cytoplasm. R10DA26CA (EC 2.4.2.18), encoded by TRPD_PSEPK.
- 1-(2-carboxyphenylamino)-1-deoxy-D-ribulose 5-phosphate ⇌ N-(5-phospho-beta-D-ribosyl)anthranilate in the cytoplasm. R19DC042B (EC 5.3.1.24), encoded by TRPF_PSEPK.
- H2O + L-glutamine + 5-phospho-alpha-D-ribose 1-diphosphate → diphosphate + L-glutamate + 5-phospho-beta-D-ribosylaminium(1-) in the cytoplasm. RC63EFB16 (EC 2.4.2.14), encoded by Q88LD5_PSEPK.
- L-valine + 2-oxoglutarate ⇌ 3-methyl-2-oxobutanoate + L-glutamate in the cytoplasm. R16FBD0E6 (EC 2.6.1.42, 2.6.1.6), encoded by Q88H54_PSEPK.
- (6R)-5,10-methylenetetrahydrofolate + H2O + 3-methyl-2-oxobutanoate → (6S)-5,6,7,8-tetrahydrofolate + 2-dehydropantoate in the cytoplasm. R500176AE (EC 2.1.2.11), encoded by PANB_PSEPK.
- (6R)-5,10-methylenetetrahydrofolate + H2O + glycine ⇌ L-serine + (6S)-5,6,7,8-tetrahydrofolate in the cytoplasm. R33AD4AE6 (EC 2.1.2.1), encoded by GLYA1_PSEPK or GLYA2_PSEPK.
- H2O + D-glyceraldehyde 3-phosphate + L-tryptophan ⇌ L-serine + (1S,2R)-1-C-(indol-3-yl)glycerol 3-phosphate in the cytoplasm. R14957F70 (EC 4.2.1.20), encoded by TRPA_PSEPK and TRPB_PSEPK.
- CoA + O-acetyl-L-serine ⇌ acetyl-CoA + L-serine in the cytoplasm. R5F46211E (EC 2.3.1.30), encoded by Q88PL0_PSEPK.
- H(+) + malonyl-CoA + ADP + phosphate ⇌ acetyl-CoA + ATP + hydrogencarbonate in the cytoplasm. R1BD00C68 (EC 6.4.1.2), encoded by ACCA_PSEPK and ACCD_PSEPK and Q88QD5_PSEPK and Q88QD6_PSEPK.
- diphosphate + AMP + acetyl-CoA ⇌ CoA + acetate + ATP in the cytoplasm. R3662C7FC (EC 6.2.1.1), encoded by ACSA1_PSEPK or ACSA2_PSEPK.
- 2 H(+) + NADH + acetate ⇌ H2O + acetaldehyde + NAD(+) in the cytoplasm. R65796506_2 (EC 1.2.1.3, 1.2.1.5), encoded by Q88QE9_PSEPK.
- L-threonine ⇌ glycine + acetaldehyde in the cytoplasm. R1E93863E (EC 4.1.2.48, 4.1.2.5), encoded by Q88R13_PSEPK.
- glycine + ATP + 5-phospho-beta-D-ribosylaminium(1-) → H(+) + N(1)-(5-phospho-D-ribosyl)glycinamide(1-) + ADP + phosphate in the cytoplasm. RB87F9B6 (EC 6.3.4.13), encoded by PUR2_PSEPK.
- H(+) + N(2)-formyl-N(1)-(5-phospho-D-ribosyl)glycinamide(2-) + (6S)-5,6,7,8-tetrahydrofolate ⇌ (6S)-10-formyltetrahydrofolate + N(1)-(5-phospho-D-ribosyl)glycinamide(1-) in the cytoplasm. RA6E23FBB (EC 2.1.2.2), encoded by Q88MB0_PSEPK.
- (6S)-10-formyltetrahydrofolate + 5-amino-1-(5-phospho-D-ribosyl)imidazole-4-carboxamide ⇌ 5-formamido-1-(5-phospho-D-ribosyl)imidazole-4-carboxamide(2-) + (6S)-5,6,7,8-tetrahydrofolate in the cytoplasm. R52A90450 (EC 2.1.2.3), encoded by PUR9_PSEPK.
- IMP + H2O ⇌ 5-formamido-1-(5-phospho-D-ribosyl)imidazole-4-carboxamide(2-) in the cytoplasm. R26F0C5C0 (EC 2.1.2.3, 3.5.4.10), encoded by PUR9_PSEPK.
- homocysteine zwitterion + (6S)-5-methyl-5,6,7,8-tetrahydrofolate ⇌ L-methionine + (6S)-5,6,7,8-tetrahydrofolate in the cytoplasm. RD2EBF8F3 (EC 2.1.1.13), encoded by Q88KB5_PSEPK.
- H2O + ATP + L-methionine → diphosphate + S-adenosyl-L-methionine + phosphate in the cytoplasm. R276A6E5E (EC 2.5.1.6), encoded by METK_PSEPK.
- 2 S-adenosyl-L-methionine + coproporphyrinogen III → 2 CO2 + 2 5'-deoxyadenosine + protoporphyrinogen IX + 2 L-methionine in the cytoplasm. R8C29940F (EC 1.3.98.3, 1.3.99.22), encoded by Q88F35_PSEPK.
- homocysteine zwitterion + 5-methyltetrahydropteroyltri-L-glutamate ⇌ tetrahydropteroyltri-L-glutamate + L-methionine in the cytoplasm. RB1465468 (EC 2.1.1.14), encoded by Q88JF1_PSEPK.
- 2 S-adenosyl-L-methionine + uroporphyrinogen III → H(+) + 2 S-adenosyl-L-homocysteine + precorrin-2 in the cytoplasm. RC2158FA0 (EC 2.1.1.107), encoded by CYSG_PSEPK or Q88L45_PSEPK.
- precorrin-2 + NAD(+) → 2 H(+) + NADH + sirohydrochlorin in the cytoplasm. RC5502FE5 (EC 1.3.1.76), encoded by CYSG_PSEPK.
- Fe(2+) + sirohydrochlorin → 2 H(+) + siroheme in the cytoplasm. RA52020E4 (EC 4.99.1.4), encoded by CYSG_PSEPK.
- glycine + (6S)-5,6,7,8-tetrahydrofolate + NAD(+) → NADH + CO2 + NH4(+) + (6R)-5,10-methylenetetrahydrofolate in the cytoplasm. RE55038BE_2 (EC 1.4.4.2, 1.8.1.4, 2.1.2.10), encoded by (GCSH1_PSEPK and GCSP1_PSEPK and Q88FB1_PSEPK and Q88P67_PSEPK) or (GCSH2_PSEPK and GCSP2_PSEPK and GCST_PSEPK and Q88FB1_PSEPK).
- NH4(+) + pyruvate ⇌ L-serine in the cytoplasm. R8B7D9DD0_1 (EC 4.3.1.15, 4.3.1.17, 4.3.1.19), encoded by Q88I57_PSEPK or Q88P66_PSEPK or Q88R37_PSEPK.
- NH4(+) + pyruvate ⇌ L-serine in the cytoplasm. R8B7D9DD0_2 (EC 4.3.1.15, 4.3.1.17, 4.3.1.19), encoded by Q88CN1_PSEPK or Q88HB4_PSEPK.
- indole + L-serine → H2O + L-tryptophan in the cytoplasm. RA28EF8C0 (EC 4.2.1.122, 4.2.1.20), encoded by TRPB_PSEPK.
- NADH + CO2 + NH4(+) + (6R)-5,10-methylenetetrahydrofolate → glycine + (6S)-5,6,7,8-tetrahydrofolate + NAD(+) in the cytoplasm. RE55038BE_1 (EC 1.4.4.2, 1.8.1.4, 2.1.2.10), encoded by GCST_PSEPK or Q88P67_PSEPK.
- H2O + NAD(+) + (S)-2-amino-6-oxohexanoate → 2 H(+) + NADH + L-2-aminoadipate in the cytoplasm. R1AFE463C (EC 1.2.1.31), encoded by Q88CC3_PSEPK.
- H(+) + NADH + oxaloacetate ⇌ NAD(+) + (S)-malate in the cytoplasm. R29CE564 (EC 1.1.1.299, 1.1.1.37), encoded by MDH_PSEPK.
- H(+) + NADH + 2-methyl-3-oxobutanoyl-CoA ⇌ (2S,3S)-3-hydroxy-2-methylbutanoyl-CoA + NAD(+) in the cytoplasm. R3333A5C0 (EC 1.1.1.178, 1.1.1.35), no gene assigned.
- CoA + 2-oxoglutarate + NAD(+) → NADH + CO2 + succinyl-CoA in the cytoplasm. R4AB610A3 (EC 1.2.1.52, 1.2.4.2, 1.8.1.4, 2.3.1.61), encoded by Q88FA9_PSEPK and Q88FB0_PSEPK and Q88FB1_PSEPK.
- CoA + succinate + ATP ⇌ ADP + phosphate + succinyl-CoA in the cytoplasm. RA3DDFF9E (EC 6.2.1.5), encoded by Q88FB3_PSEPK and SUCC_PSEPK.
- D-glycerate + NAD(+) ⇌ H(+) + NADH + 3-hydroxypyruvate in the cytoplasm. R5B628301 (EC 1.1.1.26, 1.1.1.29, 1.1.1.81), encoded by Q88PT6_PSEPK.
- prephenate + NAD(+) → NADH + CO2 + 3-(4-hydroxyphenyl)pyruvate in the cytoplasm. R5EDF42A7 (EC 1.3.1.12), encoded by Q88M05_PSEPK.
- 3-(4-hydroxyphenyl)pyruvate + L-glutamate ⇌ 2-oxoglutarate + L-tyrosine in the cytoplasm. R7F0E3AF7 (EC 2.6.1.1, 2.6.1.5, 2.6.1.57, 2.6.1.9), encoded by Q88GX7_PSEPK or Q88LG1_PSEPK.
- L-leucine + 2-oxoglutarate ⇌ 4-methyl-2-oxopentanoate + L-glutamate in the cytoplasm. R39997F27 (EC 2.6.1.42, 2.6.1.6, 2.6.1.67), encoded by Q88H54_PSEPK.
- 2-oxoglutarate + L-aspartate ⇌ oxaloacetate + L-glutamate in the cytoplasm. R57BBA729 (EC 2.6.1.1), encoded by Q88GK0_PSEPK.
- H2O + acetyl-CoA + oxaloacetate → H(+) + CoA + citrate in the cytoplasm. RFA5C4F15 (EC 2.3.3.1, 2.3.3.16, 2.3.3.3), encoded by Q88FA4_PSEPK.
- citrate ⇌ H2O + cis-aconitate in the cytoplasm. RCB2584A5 (EC 4.2.1.3), encoded by Q88KF1_PSEPK or Q88L24_PSEPK.
- H2O + cis-aconitate ⇌ isocitrate in the cytoplasm. R79C39036 (EC 4.2.1.3), encoded by Q88KF1_PSEPK or Q88L24_PSEPK.
- isocitrate → succinate + glyoxylate in the cytoplasm. RC196FD81 (EC 4.1.3.1), encoded by Q88FI0_PSEPK.
- H2O + acetyl-CoA + glyoxylate → H(+) + CoA + (S)-malate in the cytoplasm. R59C3623B (EC 2.3.3.9), encoded by MASZ_PSEPK.
- H2O + fumarate ⇌ (S)-malate in the cytoplasm. RED78552D (EC 4.2.1.2), encoded by FUMC_PSEPK or Q88PA6_PSEPK or Q88PF3_PSEPK.
- 2-oxoglutarate + L-isoleucine ⇌ (S)-3-methyl-2-oxopentanoate + L-glutamate in the cytoplasm. R910B980C (EC 2.6.1.42), encoded by Q88H54_PSEPK.
- 2-acetamido-5-oxopentanoate + L-glutamate ⇌ 2-oxoglutarate + N(2)-acetyl-L-ornithine in the cytoplasm. RA8F9802D (EC 2.6.1.11), encoded by ARGD_PSEPK.
- H(+) + 2-oxoglutarate + L-glutamine + NADPH → NADP(+) + 2 L-glutamate in the cytoplasm. R83ED5B3 (EC 1.4.1.13), encoded by Q88CV4_PSEPK and Q88CV5_PSEPK.
- H(+) + NADPH + dihydroxyacetone phosphate ⇌ NADP(+) + sn-glycerol 3-phosphate in the cytoplasm. R42D0EFCB (EC 1.1.1.94), encoded by GPDA_PSEPK.
- 2-acetamido-5-oxopentanoate + NADP(+) + phosphate ⇌ H(+) + N-acetyl-L-gamma-glutamyl phosphate(3-) + NADPH in the cytoplasm. R81D004DA (EC 1.2.1.38), encoded by ARGC2_PSEPK.
- H(+) + NADPH + 3-dehydroshikimate ⇌ NADP(+) + shikimate in the cytoplasm. RC9D3A194 (EC 1.1.1.25, 1.1.1.282), encoded by Q88IJ7_PSEPK or Q88RQ5_PSEPK.
- NADP(+) + beta-D-glucose 6-phosphate → H(+) + 6-phospho-D-glucono-1,5-lactone + NADPH in the cytoplasm. RD7AE4A96 (EC 1.1.1.363, 1.1.1.49), encoded by Q88P31_PSEPK.
- H2O + 6-phospho-D-glucono-1,5-lactone → H(+) + 6-phospho-D-gluconate in the cytoplasm. R3BABACC5 (EC 3.1.1.31), encoded by Q88P30_PSEPK.
- 6-phospho-D-gluconate + NADP(+) → CO2 + D-ribulose 5-phosphate + NADPH in the cytoplasm. RE3198A0B (EC 1.1.1.351, 1.1.1.44), encoded by Q88FP6_PSEPK.
- D-ribulose 5-phosphate ⇌ D-xylulose 5-phosphate in the cytoplasm. R243773E7 (EC 5.1.3.1), encoded by Q88QS3_PSEPK.
- D-ribulose 5-phosphate → H(+) + 2-hydroxy-3-oxobutyl phosphate + formate in the cytoplasm. R86D6FB41 (EC 4.1.99.12), encoded by Q88GB1_PSEPK or Q88QH7_PSEPK or RIBB_PSEPK.
- 2-hydroxy-3-oxobutyl phosphate + 5-amino-6-(D-ribitylamino)uracil → H(+) + 6,7-dimethyl-8-(1-D-ribityl)lumazine + 2 H2O + phosphate in the cytoplasm. R8AFA63BD (EC 2.5.1.78, 2.5.1.9), encoded by RISB_PSEPK.
- H(+) + 2 6,7-dimethyl-8-(1-D-ribityl)lumazine → riboflavin + 5-amino-6-(D-ribitylamino)uracil in the cytoplasm. RAFD42FFA (EC 2.5.1.9), encoded by Q88QH8_PSEPK.
- riboflavin + ATP → H(+) + FMN + ADP in the cytoplasm. R6828AD40 (EC 2.7.1.26), encoded by Q88Q93_PSEPK.
- H(+) + FMN + ATP → diphosphate + FAD in the cytoplasm. RBB942DF5 (EC 2.7.7.2), encoded by Q88Q93_PSEPK.
- ATP + shikimate → H(+) + 3-phosphoshikimate + ADP in the cytoplasm. R4346518 (EC 2.7.1.71), encoded by AROK_PSEPK.
- 3-phosphoshikimate + phosphoenolpyruvate ⇌ 5-O-(1-carboxyvinyl)-3-phosphoshikimate + phosphate in the cytoplasm. R5F01904 (EC 2.5.1.19), encoded by Q88M05_PSEPK.
- 5-O-(1-carboxyvinyl)-3-phosphoshikimate → chorismate + phosphate in the cytoplasm. RAB311DE2 (EC 4.2.3.5), encoded by AROC_PSEPK.
- chorismate → prephenate in the cytoplasm. RE7186160 (EC 5.4.99.5), encoded by Q88M06_PSEPK.
- chorismate + L-glutamine → H(+) + anthranilate + pyruvate + L-glutamate in the cytoplasm. REB98E4CB (EC 4.1.3.27), encoded by Q88QR8_PSEPK and Q88QS1_PSEPK.
- H(+) + pyruvate + D-glyceraldehyde 3-phosphate → CO2 + 1-deoxy-D-xylulose 5-phosphate in the cytoplasm. R1D0E6BA2 (EC 2.2.1.7), encoded by DXS_PSEPK.
- H(+) + NADPH + 1-deoxy-D-xylulose 5-phosphate → 2-C-methyl-D-erythritol 4-phosphate + NADP(+) in the cytoplasm. R44EABFA5 (EC 1.1.1.267), encoded by DXR_PSEPK.
- H(+) + 2-C-methyl-D-erythritol 4-phosphate + CTP → diphosphate + 4-CDP-2-C-methyl-D-erythritol in the cytoplasm. RA5E05149 (EC 2.7.7.60), encoded by ISPD_PSEPK.
- 4-CDP-2-C-methyl-D-erythritol + ATP → H(+) + 4-CDP-2-C-methyl-D-erythritol 2-phosphate + ADP in the cytoplasm. R6DC5ED65 (EC 2.7.1.148), encoded by ISPE_PSEPK.
- 4-CDP-2-C-methyl-D-erythritol 2-phosphate → 2-C-methyl-D-erythritol 2,4-cyclic diphosphate + CMP in the cytoplasm. R870CDBC7 (EC 4.6.1.12), encoded by ISPF_PSEPK.
- H(+) + 2-oxobutanoate + pyruvate → (S)-2-hydroxy-2-ethyl-3-oxobutanoate + CO2 in the cytoplasm. R66AD227F (EC 2.2.1.6), encoded by Q88DY8_PSEPK and Q88DY9_PSEPK.
- H(+) + 2 pyruvate → (2S)-2-acetolactate + CO2 in the cytoplasm. R6F8DFDA3 (EC 2.2.1.6), encoded by Q88DY8_PSEPK and Q88DY9_PSEPK.
- ATP + L-glutamate + tRNA(Glu) → diphosphate + AMP + Glu-tRNA(Glu) in the cytoplasm. RB9D38C7E (EC 6.1.1.17, 6.1.1.24), encoded by SYE_PSEPK.
- H(+) + NADPH + Glu-tRNA(Glu) → (S)-4-amino-5-oxopentanoate + NADP(+) + tRNA(Glu) in the cytoplasm. R1D4F4F2 (EC 1.2.1.70), encoded by HEM1_PSEPK.
- (S)-4-amino-5-oxopentanoate → 5-aminolevulinate in the cytoplasm. R8B9B0F03 (EC 5.4.3.8), encoded by GSA_PSEPK.
- 2 5-aminolevulinate → H(+) + 2 H2O + porphobilinogen in the cytoplasm. RBC32739D (EC 4.2.1.24), encoded by Q88HN1_PSEPK or Q88IT6_PSEPK.
- H2O + 4 porphobilinogen → 4 NH4(+) + preuroporphyrinogen(8-) in the cytoplasm. R1F7067FD (EC 2.5.1.61, 4.3.1.8), encoded by HEM3_PSEPK.
- preuroporphyrinogen(8-) → H2O + uroporphyrinogen III in the cytoplasm. R40D1D1F (EC 4.2.1.75), encoded by Q88RE4_PSEPK.
- 4 H(+) + uroporphyrinogen III → 4 CO2 + coproporphyrinogen III in the cytoplasm. R4799A1CC (EC 4.1.1.37), encoded by DCUP_PSEPK.
- 2 H(+) + O2 + coproporphyrinogen III → 2 CO2 + 2 H2O + protoporphyrinogen IX in the cytoplasm. RE7CA1416 (EC 1.3.3.3), encoded by HEM6_PSEPK.
- acetyl-CoA + L-glutamate → H(+) + CoA + N-acetyl-L-glutamate(2-) in the cytoplasm. RC8DE5C28 (EC 2.3.1.1), encoded by ARGA_PSEPK or ARGJ_PSEPK.
- ATP + N-acetyl-L-glutamate(2-) → N-acetyl-L-gamma-glutamyl phosphate(3-) + ADP in the cytoplasm. RE6ED2E76 (EC 2.7.2.8), encoded by ARGB_PSEPK.
- 3-(imidazol-4-yl)-2-oxopropyl phosphate + L-glutamate ⇌ L-histidinol phosphate + 2-oxoglutarate in the cytoplasm. RD462190A (EC 2.6.1.9), encoded by HIS8_PSEPK.
- L-histidinol phosphate + H2O → L-histidinol + phosphate in the cytoplasm. RF3AF94EC (EC 3.1.3.15), encoded by GMHBB_PSEPK.
- H(+) + FAD + sn-glycerol 3-phosphate → FADH2 + dihydroxyacetone phosphate in the cytoplasm. RAD72B8F3 (EC 1.1.5.3, 1.1.99.5), encoded by Q88NY0_PSEPK.
- D-glyceraldehyde 3-phosphate ⇌ dihydroxyacetone phosphate in the cytoplasm. R9FED80B1 (EC 5.3.1.1), encoded by TPIS_PSEPK.
- H2O + N(2)-acetyl-L-ornithine → acetate + L-ornithine in the cytoplasm. RE11D7E70 (EC 3.5.1.14, 3.5.1.16), encoded by Q88CJ5_PSEPK.
- carbamoyl phosphate + L-ornithine ⇌ H(+) + L-citrulline + phosphate in the cytoplasm. R70ADAFAA (EC 2.1.3.3), encoded by OTCC_PSEPK or OTC_PSEPK.
- L-citrulline + ATP + L-aspartate → H(+) + diphosphate + AMP + 2-(N(omega)-L-arginino)succinate in the cytoplasm. R71BD1CCF (EC 6.3.4.5), encoded by ASSY_PSEPK.
- L-arginine + fumarate ⇌ 2-(N(omega)-L-arginino)succinate in the cytoplasm. R5F4CEC96 (EC 4.3.2.1), encoded by ARLY_PSEPK.
- H(+) + L-ornithine → putrescine + CO2 in the cytoplasm. RA760988D (EC 4.1.1.17), encoded by Q88PI6_PSEPK.
- L-ornithine → L-proline + NH4(+) in the cytoplasm. RDA15934D (EC 4.3.1.12), encoded by Q88EM3_PSEPK or Q88H32_PSEPK or Q88I12_PSEPK.
- L-proline + FAD → 1-pyrroline-5-carboxylate + FADH2 in the cytoplasm. RC4D2F1CF (EC 1.5.-.-, 1.5.99.8), encoded by Q88D80_PSEPK.
- 2 H(+) + 1-pyrroline-5-carboxylate + NADPH → L-proline + NADP(+) in the cytoplasm. R75258D52 (EC 1.5.1.2), encoded by Q88CT5_PSEPK.
- H(+) + 1-pyrroline-5-carboxylate + H2O ⇌ L-glutamate 5-semialdehyde in the cytoplasm. RF471B1E2, no gene assigned.
- H(+) + NADH + (2S)-2-isopropyl-3-oxosuccinate ⇌ NAD(+) + (2R,3S)-3-isopropylmalate in the cytoplasm. R632A298A (EC 1.1.1.85), encoded by LEU3_PSEPK.
- 2-isopropylmaleate + H2O ⇌ (2R,3S)-3-isopropylmalate in the cytoplasm. RCB2E3D7A (EC 4.2.1.33), encoded by LEUC_PSEPK and LEUD_PSEPK.
- H2O + acetaldehyde + NAD(+) → 2 H(+) + NADH + acetate in the cytoplasm. R65796506_1 (EC 1.2.1.3, 1.2.1.5), encoded by Q88CC3_PSEPK or Q88H97_PSEPK or Q88JF5_PSEPK or Q88JG9_PSEPK or Q88JR0_PSEPK or Q88QE9_PSEPK.
- IMP + H2O + NAD(+) → H(+) + NADH + XMP in the cytoplasm. R66288949 (EC 1.1.1.205), encoded by Q88P22_PSEPK.
- H2O + XMP → xanthosine + phosphate in the cytoplasm. RE502D1FD (EC 3.1.3.5), encoded by SURE_PSEPK.
- H(+) + NADH + 3-phospho-D-glyceroyl phosphate ⇌ D-glyceraldehyde 3-phosphate + NAD(+) + phosphate in the cytoplasm. R95BAE1CE (EC 1.2.1.12, 1.2.1.59), encoded by Q88P44_PSEPK.
- indole + D-glyceraldehyde 3-phosphate ⇌ (1S,2R)-1-C-(indol-3-yl)glycerol 3-phosphate in the cytoplasm. R166F3A71 (EC 4.1.2.8, 4.2.1.20), encoded by TRPA_PSEPK.
- H(+) + NADH + L-aspartate 4-semialdehyde ⇌ L-homoserine + NAD(+) in the cytoplasm. R9A20F05E (EC 1.1.1.3), encoded by Q88MU8_PSEPK.
- ATP + L-homoserine → H(+) + O-phosphonato-L-homoserine(2-) + ADP in the cytoplasm. RE3CAD578 (EC 2.7.1.39), encoded by Q88RK8_PSEPK.
- O-phosphonato-L-homoserine(2-) + H2O → L-threonine + phosphate in the cytoplasm. RF3AD9ECA (EC 4.2.3.1), encoded by Q88MU7_PSEPK.
- L-threonine → NH4(+) + 2-oxobutanoate in the cytoplasm. R32A68C5A (EC 4.3.1.19), encoded by Q88CN1_PSEPK or Q88HB4_PSEPK.
- H(+) + NADH + acetaldehyde → ethanol + NAD(+) in the cytoplasm. R7440BED0 (EC 1.1.1.1, 1.1.1.71), encoded by Q88G86_PSEPK.
- CoA + acetoacetyl-CoA ⇌ 2 acetyl-CoA in the cytoplasm. R43732CB3_2 (EC 2.3.1.9), encoded by Q88L84_PSEPK.
- H2O + acetyl-CoA + 3-methyl-2-oxobutanoate → H(+) + CoA + (2S)-2-isopropylmalate in the cytoplasm. RA6731F75 (EC 2.3.3.13), encoded by LEU1_PSEPK.
- 2-isopropylmaleate + H2O ⇌ (2S)-2-isopropylmalate in the cytoplasm. RE4B00DB4 (EC 4.2.1.33), encoded by LEUC_PSEPK and LEUD_PSEPK.
- H(+) + NADPH + 2-dehydropantoate → NADP(+) + (R)-pantoate in the cytoplasm. R742C559C (EC 1.1.1.169), encoded by Q88IK1_PSEPK or Q88KG5_PSEPK or Q88N64_PSEPK.
- beta-alanine + ATP + (R)-pantoate → H(+) + diphosphate + AMP + (R)-pantothenate in the cytoplasm. R471967E1 (EC 6.3.2.1), encoded by PANC_PSEPK.
- AMP + ATP ⇌ 2 ADP in the cytoplasm. R28766662 (EC 2.7.4.3), encoded by KAD_PSEPK.
- CoA + ATP + trans-caffeate → diphosphate + AMP + caffeoyl-CoA in the cytoplasm. R31E83768 (EC 6.2.1.12), encoded by Q88HK0_PSEPK.
- (2R,3R)-2,3-dihydroxy-3-methylpentanoate → H2O + (S)-3-methyl-2-oxopentanoate in the cytoplasm. R38D3B430 (EC 4.2.1.9), encoded by ILVD_PSEPK.
- H2O + XMP → xanthosine + phosphate in the periplasmic space. R40B289AD (EC 3.1.3.5), encoded by Q88N04_PSEPK.
- CoA + acetoacetyl-CoA → 2 acetyl-CoA in the cytoplasm. R43732CB3_1 (EC 2.3.1.9), encoded by FADA_PSEPK or Q88KS4_PSEPK.
- dimethylallyl diphosphate ⇌ isopentenyl diphosphate in the cytoplasm. R4D22A370 (EC 5.3.3.2), encoded by Q88QC9_PSEPK.
- (2E)-geranyl diphosphate + isopentenyl diphosphate → diphosphate + (2E,6E)-farnesyl diphosphate in the cytoplasm. R4E5FD3D5 (EC 2.5.1.10), encoded by Q88QG6_PSEPK.
- H2O + heme b + (2E,6E)-farnesyl diphosphate → diphosphate + ferroheme o in the cytoplasm. RC7C6E827 (EC 2.5.1.-), encoded by CYOE1_PSEPK or CYOE2_PSEPK.
- dimethylallyl diphosphate + isopentenyl diphosphate → (2E)-geranyl diphosphate + diphosphate in the cytoplasm. RBCEFD4FC (EC 2.5.1.1), encoded by Q88QG6_PSEPK.
- D-glycerate + ATP → H(+) + 3-phospho-D-glycerate + ADP in the cytoplasm. R4ED37718 (EC 2.7.1.31), encoded by Q88I24_PSEPK.
- 3-phospho-D-glycerate ⇌ 2-phospho-D-glycerate in the cytoplasm. R435A649E (EC 5.4.2.1, 5.4.2.11, 5.4.2.12), encoded by GPMI_PSEPK.
- 2-phospho-D-glycerate ⇌ H2O + phosphoenolpyruvate in the cytoplasm. RD3DAA704 (EC 4.2.1.11), encoded by ENO_PSEPK.
- H2O + D-erythrose 4-phosphate + phosphoenolpyruvate → 7-phospho-2-dehydro-3-deoxy-D-arabino-heptonate + phosphate in the cytoplasm. R2FC64CE2 (EC 2.5.1.54), encoded by Q88IB9_PSEPK or Q88KG6_PSEPK.
- 7-phospho-2-dehydro-3-deoxy-D-arabino-heptonate → 3-dehydroquinate + phosphate in the cytoplasm. R9D1B4549 (EC 4.2.3.4), encoded by AROB_PSEPK.
- H2O + 3-dehydroshikimate ⇌ 3-dehydroquinate in the cytoplasm. RA273BC1A (EC 4.2.1.10), encoded by AROQ1_PSEPK or AROQ2_PSEPK or Q88IJ6_PSEPK.
- H(+) + ADP + phosphoenolpyruvate → pyruvate + ATP in the cytoplasm. RC978DBA (EC 2.7.1.40), encoded by Q88EZ9_PSEPK or Q88N54_PSEPK.
- 3-phospho-D-glycerate + ATP ⇌ 3-phospho-D-glyceroyl phosphate + ADP in the cytoplasm. RFDE90BF1 (EC 2.7.2.3), encoded by PGK_PSEPK.
- 1-(5-phospho-beta-D-ribosyl)-ATP + H2O → H(+) + diphosphate + 1-(5-phospho-beta-D-ribosyl)-5'-AMP in the cytoplasm. R555233E0 (EC 3.6.1.31), encoded by HIS2_PSEPK.
- 1-(5-phospho-beta-D-ribosyl)-5'-AMP + H2O → 1-(5-phospho-beta-D-ribosyl)-5-[(5-phospho-beta-D-ribosylamino)methylideneamino]imidazole-4-carboxamide in the cytoplasm. R2A242E9B (EC 3.5.4.19), encoded by HIS3_PSEPK.
- 1-(5-phospho-beta-D-ribosyl)-5-[(5-phospho-beta-D-ribosylamino)methylideneamino]imidazole-4-carboxamide → 5-[(5-phospho-1-deoxy-D-ribulos-1-ylimino)methylamino]-1-(5-phospho-beta-D-ribosyl)imidazole-4-carboxamide in the cytoplasm. R23B5E05B (EC 5.3.1.16), encoded by HIS4_PSEPK.
- 5-[(5-phospho-1-deoxy-D-ribulos-1-ylimino)methylamino]-1-(5-phospho-beta-D-ribosyl)imidazole-4-carboxamide + L-glutamine → H(+) + D-erythro-1-(imidazol-4-yl)glycerol 3-phosphate + 5-amino-1-(5-phospho-D-ribosyl)imidazole-4-carboxamide + L-glutamate in the cytoplasm. R5B92E7BD (EC 2.4.2.-, 4.1.3.-), encoded by HIS5_PSEPK and HIS6_PSEPK.
- D-erythro-1-(imidazol-4-yl)glycerol 3-phosphate → 3-(imidazol-4-yl)-2-oxopropyl phosphate + H2O in the cytoplasm. R95E42B97 (EC 4.2.1.19), encoded by HIS7_PSEPK.
- 5-amino-1-(5-phospho-D-ribosyl)imidazole-4-carboxamide + fumarate ⇌ (2S)-2-[5-amino-1-(5-phospho-beta-D-ribosyl)imidazole-4-carboxamido]succinate in the cytoplasm. R93B51B78 (EC 4.3.2.2), encoded by Q88FR7_PSEPK.
- 2 H(+) + (2S)-2-[5-amino-1-(5-phospho-beta-D-ribosyl)imidazole-4-carboxamido]succinate + ADP + phosphate ⇌ ATP + L-aspartate + 5-amino-1-(5-phospho-D-ribosyl)imidazole-4-carboxylate in the cytoplasm. R2FD92936 (EC 6.3.2.6), encoded by PUR7_PSEPK.
- ATP + L-aspartate → 4-phospho-L-aspartate + ADP in the cytoplasm. R1F73F81 (EC 2.7.2.4), encoded by AK_PSEPK.
- H(+) + 4-phospho-L-aspartate + NADPH → L-aspartate 4-semialdehyde + NADP(+) + phosphate in the cytoplasm. RBA7B9632 (EC 1.2.1.11), encoded by Q88LE4_PSEPK.
- H2O + ATP + L-glutamine + L-aspartate → H(+) + diphosphate + AMP + L-asparagine + L-glutamate in the cytoplasm. R8C012C2B (EC 6.3.5.4), encoded by Q88M25_PSEPK.
- L-asparagine + H2O → NH4(+) + L-aspartate in the cytoplasm. R3DEA5779 (EC 3.5.1.1, 3.5.1.38, 3.5.5.4), encoded by Q88QJ6_PSEPK.
- H(+) + 1-(2-carboxyphenylamino)-1-deoxy-D-ribulose 5-phosphate → CO2 + H2O + (1S,2R)-1-C-(indol-3-yl)glycerol 3-phosphate in the cytoplasm. R56C031C8 (EC 4.1.1.48), encoded by TRPC_PSEPK.
- H2O + L-arginine → NH4(+) + L-citrulline in the cytoplasm. R59690FF8 (EC 3.5.3.6), encoded by ARCA_PSEPK.
- (2R)-2,3-dihydroxy-3-methylbutanoate → H2O + 3-methyl-2-oxobutanoate in the cytoplasm. R5B09D07F (EC 4.2.1.9), encoded by ILVD_PSEPK.
- H(+) + H2O + L-1-piperideine-6-carboxylate ⇌ (S)-2-amino-6-oxohexanoate in the cytoplasm. R675ED909 (EC 1.2.1.31, 1.4.1.18), no gene assigned.
- CoA + ATP + trans-4-coumarate → diphosphate + AMP + 4-coumaroyl-CoA in the cytoplasm. R6D599001 (EC 6.2.1.12), encoded by Q88HK0_PSEPK.
- meso-2,6-diaminopimelate ⇌ LL-2,6-diaminopimelate in the cytoplasm. R7177CB18 (EC 5.1.1.7), encoded by DAPF_PSEPK or Q88GD4_PSEPK.
- glycolate + O2 → H2O2 + glyoxylate in the cytoplasm. R72045B55 (EC 1.1.3.15), encoded by Q88GH6_PSEPK and Q88GH7_PSEPK and Q88GH8_PSEPK.
- H(+) + L-gamma-glutamyl phosphate(2-) + NADPH → L-glutamate 5-semialdehyde + NADP(+) + phosphate in the cytoplasm. R83963088 (EC 1.2.1.41), encoded by PROA_PSEPK.
- 3-dehydroshikimate → H2O + 3,4-dihydroxybenzoate in the cytoplasm. R86643700 (EC 4.2.1.118), encoded by Q88JU3_PSEPK.
- H(+) + (2S)-2-isopropyl-3-oxosuccinate → CO2 + 4-methyl-2-oxopentanoate in the cytoplasm. R8F26F3B4 (EC 1.1.1.85), no gene assigned.
- CoA + ATP + ferulate → diphosphate + AMP + feruloyl-CoA in the cytoplasm. R9FFE521C (EC 6.2.1.12, 6.2.1.34), encoded by Q88HK0_PSEPK.
- O-acetyl-L-serine + hydrogen sulfide → acetate + L-cysteine in the cytoplasm. RA0B9C5E6 (EC 2.5.1.47, 2.5.1.65), encoded by Q88E95_PSEPK or Q88MC0_PSEPK.
- L-cysteine + O-succinyl-L-homoserine → H(+) + succinate + L-cystathionine in the cytoplasm. RD23C2F74 (EC 2.5.1.48), encoded by Q88E72_PSEPK or Q88Q39_PSEPK.
- H2O + L-cystathionine → homocysteine zwitterion + NH4(+) + pyruvate in the cytoplasm. RD3FD3578 (EC 4.4.1.8), no gene assigned.
- H(+) + 5-amino-6-(5-phospho-D-ribosylamino)uracil + NADPH → 5-amino-6-(5-phospho-D-ribitylamino)uracil + NADP(+) in the cytoplasm. RA50435 (EC 1.1.1.193), encoded by Q88QH9_PSEPK.
- 5-amino-6-(5-phospho-D-ribitylamino)uracil + H2O → 5-amino-6-(D-ribitylamino)uracil + phosphate in the cytoplasm. R304892D8 (EC 3.1.3.-, 3.1.3.104), encoded by ACEK_PSEPK.
- 4 H(+) + uroporphyrinogen I → 4 CO2 + coproporphyrinogen I in the cytoplasm. RA7908584 (EC 4.1.1.37), encoded by DCUP_PSEPK.
- ATP + D-gluconate → H(+) + 6-phospho-D-gluconate + ADP in the cytoplasm. RB17E351B (EC 2.7.1.12), encoded by Q88HE4_PSEPK.
- H2O + 2-methylbut-2-enoyl-CoA → (2S,3S)-3-hydroxy-2-methylbutanoyl-CoA in the cytoplasm. RC794E782 (EC 4.2.1.17), no gene assigned.
- Fe(2+) + protoporphyrin IX → 2 H(+) + heme b in the cytoplasm. RCD80E8EB (EC 4.99.1.1), encoded by HEMH_PSEPK.
- CoA + 2-methyl-3-oxobutanoyl-CoA → acetyl-CoA + propanoyl-CoA in the cytoplasm. RD9A71B34 (EC 2.3.1.16, 2.3.1.9), no gene assigned.
- H(+) + meso-2,6-diaminopimelate → CO2 + L-lysine in the cytoplasm. RF617B30E (EC 4.1.1.20), encoded by Q88CF4_PSEPK or Q88L58_PSEPK.
- H(+) + L-lysine → CO2 + cadaverine in the cytoplasm. RC856C6A (EC 4.1.1.18), no gene assigned.
- 2 H2O2 → 2 H2O + O2 in the cytoplasm. RFB293AAE (EC 1.11.1.21, 1.11.1.6), encoded by Q88IW2_PSEPK or Q88QK9_PSEPK or Q88RL4_PSEPK.

Subsystem: kegg:Biosynthesis of secondary metabolites